Phosphatidylethanolamine Biosynthesis PE(18:3(6Z,9Z,12Z)/15:0) (SMP0131402, PW133070)

Organism: Mus musculus
Category: Metabolite Pathway / Metabolic
Propagated by homology from PW016190

Description:
Phosphatidylethanolamines (PE) are a class of phospholipids that incorporate a phosphoric acid headgroup into a diacylglycerol backbone. They are the second most abundant phospholipid in eukaryotic cell membranes, and contrary to phosphatidylcholine, it is concentrated with phosphatidylserine in the cell membrane's inner leaflet. In Homo sapiens, there exist two phosphatidylethanolamine biosynthesis pathways. In the visualization, all enzymes that are dark green in colour are membrane-localized. The first pathway synthesizes phosphatidylethanolamine from ethanolamine via the Kennedy pathway. First, the cytosol-localized enzyme choline/ethanolamine kinase catalyzes the conversion of choline into phosphocholine. Second, choline-phosphate cytidylyltransferase, localized to the endoplasmic reticulum membrane, catalyzes the conversion of phosphocholine to CDP-choline. Last, choline/ethanolaminephosphotransferase catalyzes phosphatidylcholine biosynthesis from CDP-choline. It requires either magnesium or manganese ions as cofactors. Phosphatidylethanolamine is also synthesized from phosphatidylserine at the mitochondrial inner membrane by phosphatidylserine decarboxylase. Phosphatidylserine, itself, is synthesized using a base-exchange reaction with phosphatidylcholine. This reaction is catalyzed by phosphatidylserine synthase which is located in the endoplasmic reticulum membrane.

Reactions among these elements:
1. Ethanolamine + Adenosine triphosphate => O-Phosphoethanolamine + Adenosine diphosphate + Hydrogen Ion; enzyme: Choline/ethanolamine kinase (Chka)
2. Cytidine triphosphate + O-Phosphoethanolamine => Pyrophosphate + CDP-ethanolamine; enzyme: Ethanolamine-phosphate cytidylyltransferase (Pcyt2)
3. CDP-ethanolamine + DG(18:3(6Z,9Z,12Z)/15:0/0:0) => Cytidine monophosphate + PE(18:3(6Z,9Z,12Z)/15:0); enzyme: Choline/ethanolaminephosphotransferase
4. PC(18:3(6Z,9Z,12Z)/15:0) + L-Serine => Choline + PS(18:3(6Z,9Z,12Z)/15:0); enzyme: Phosphatidylserine synthase
5. PS(18:3(6Z,9Z,12Z)/15:0) => PE(18:3(6Z,9Z,12Z)/15:0) + Carbon dioxide; enzyme: Phosphatidylserine decarboxylase

Proteins:
Ethanolamine-phosphate cytidylyltransferase (Pcyt2, Q922E4); Ethanolamine-phosphate cytidylyltransferase (Pcyt2, Q99J50); Choline/ethanolamine kinase; PhosphatidylSerine SYnthase; Choline/EthanolaminePhosphoTransferase

Genes in the diagram:
Chka, Ptdss1, Pisd, Cept1

Metabolites:
Adenosine diphosphate; Adenosine triphosphate; Carbon dioxide; CDP-ethanolamine; Choline; Cytidine monophosphate; Cytidine triphosphate; DG(18:3(6Z,9Z,12Z)/15:0/0:0); Ethanolamine; Hydrogen Ion; L-Serine; O-Phosphoethanolamine; PC(18:3(6Z,9Z,12Z)/15:0); PE(18:3(6Z,9Z,12Z)/15:0); Phosphatidylcholine; PS(18:3(6Z,9Z,12Z)/15:0); Pyrophosphate

References:
PMID 9714798, PMID 10706593, PMID 19468303, PMID 15489334, PMID 21183079, PMID 9516423